Anaplasma marginale str. St. Maries SEED model (ModelSEED/ProjectNotebooks): Reactions with no subsystem (part 1 of 3)
Organism: Anaplasma marginale str. St. Maries
434 reactions and 209 genes.

- Mg <-> in the extracellular. EX_cpd00254_b, no gene assigned.
- L-Methionine S-oxide <-> in the extracellular. EX_cpd01914_b, no gene assigned.
- L-Histidine <-> in the extracellular. EX_cpd00119_b, no gene assigned.
- Urea <-> in the extracellular. EX_cpd00073_b, no gene assigned.
- Thiamin <-> in the extracellular. EX_cpd00305_b, no gene assigned.
- H+ <-> in the extracellular. EX_cpd00067_b, no gene assigned.
- Na+ <-> in the extracellular. EX_cpd00971_b, no gene assigned.
- Zn2+ <-> in the extracellular. EX_cpd00034_b, no gene assigned.
- L-Cysteine <-> in the extracellular. EX_cpd00084_b, no gene assigned.
- L-Isoleucine <-> in the extracellular. EX_cpd00322_b, no gene assigned.
- Co2+ <-> in the extracellular. EX_cpd00149_b, no gene assigned.
- L-Phenylalanine <-> in the extracellular. EX_cpd00066_b, no gene assigned.
- L-Proline <-> in the extracellular. EX_cpd00129_b, no gene assigned.
- Ca2+ <-> in the extracellular. EX_cpd00063_b, no gene assigned.
- Ala-Leu <-> in the extracellular. EX_cpd11583_b, no gene assigned.
- H2O <-> in the extracellular. EX_cpd00001_b, no gene assigned.
- O2 <-> in the extracellular. EX_cpd00007_b, no gene assigned.
- Cu2+ <-> in the extracellular. EX_cpd00058_b, no gene assigned.
- CO2 <-> in the extracellular. EX_cpd00011_b, no gene assigned.
- L-Methionine <-> in the extracellular. EX_cpd00060_b, no gene assigned.
- Sulfate <-> in the extracellular. EX_cpd00048_b, no gene assigned.
- K+ <-> in the extracellular. EX_cpd00205_b, no gene assigned.
- L-methionine R-oxide <-> in the extracellular. EX_cpd11576_b, no gene assigned.
- Biomass <-> in the extracellular. EX_cpd11416_b, no gene assigned.
- 4-Hydroxybenzoate <-> in the extracellular. EX_cpd00136_b, no gene assigned.
- Cl- <-> in the extracellular. EX_cpd00099_b, no gene assigned.
- Phosphate <-> in the extracellular. EX_cpd00009_b, no gene assigned.
- L-Tryptophan <-> in the extracellular. EX_cpd00065_b, no gene assigned.
- D-Methionine <-> in the extracellular. EX_cpd00637_b, no gene assigned.
- fe3 <-> in the extracellular. EX_cpd10516_b, no gene assigned.
- Fe2+ <-> in the extracellular. EX_cpd10515_b, no gene assigned.
- Folate <-> in the extracellular. EX_cpd00393_b, no gene assigned.
- L-Alanine <-> in the extracellular. EX_cpd00035_b, no gene assigned.
- Mn2+ <-> in the extracellular. EX_cpd00030_b, no gene assigned.
- UDP + trdrd -> H2O + dUDP + trdox in the cytosol. 2'-Deoxyuridine 5'-diphosphate:oxidized-thioredoxin (EC 1.17.4.1), encoded by peg.505 or peg.604.
- ATP + dUMP <-> ADP + dUDP in the cytosol. ATP:dTMP phosphotransferase (EC 2.7.4.4), encoded by peg.166.
- NAD + TTP <-> NADP + dTDP in the cytosol. NAD kinase (dTTP) (EC 2.7.1.23), encoded by peg.124.
- dTDP-rhamnose + kdo-phospho-heptosyl-phospho-heptosyl-heptosyl-kdo2-lipidA <-> dTDP + inner core oligosaccharide lipid A in the cytosol. rhamnosyltransferase I (LPS core biosynthesis), encoded by INITIAL GAP FILLING.
- UDP-glucose + inner core oligosaccharide lipid A <-> UDP + glucosyl-inner core oligosaccharide lipid A in the cytosol. glucosyltransferase I (LPS core synthesis) (EC 2.4.1.-), encoded by INITIAL GAP FILLING.
- UDP-glucose + glucosyl-inner core oligosaccharide lipid A <-> UDP + galactosyl-glucosyl-inner core oligosaccharide lipid A in the cytosol. galactosyltransferase I (LPS core synthesis) (EC 2.4.1.-), encoded by INITIAL GAP FILLING.
- UDP-glucose + galactosyl-glucosyl-inner core oligosaccharide lipid A <-> UDP + glucosyl-galactosyl-glucosyl-inner core oligosaccharide lipid A in the cytosol. glucosyltransferase II (LPS core synthesis) (EC 2.4.1.-), encoded by INITIAL GAP FILLING.
- UDP-glucose + glucosyl-galactosyl-glucosyl-inner core oligosaccharide lipid A <-> UDP + glucosyl-glucosyl-galactosyl-glucosyl-inner core oligosaccharide lipid A in the cytosol. glucosyltransferase III (LPS core synthesis) (EC 2.4.1.-), encoded by INITIAL GAP FILLING.
- ADP-L-glycero-D-manno-heptose + glucosyl-glucosyl-galactosyl-glucosyl-inner core oligosaccharide lipid A <-> ADP + core oligosaccharide lipid A in the cytosol. heptosyltransferase IV (LPS core synthesis) (EC 2.4.1.56), encoded by INITIAL GAP FILLING.
- 40 H2O + 40 ATP + 3.97519e-06 NAD + 3.55139e-06 NADP + 3.44448e-06 CoA + 1.49522e-05 PPi + 3.36089e-06 FAD + 1.06975e-05 Pyridoxal phosphate + 6.59544e-06 S-Adenosyl-L-methionine + 7.60572e-06 AMP + 4.28596e-06 Heme + 4.78469e-05 Mn2+ + 5.9673e-06 GDP + 4.04858e-05 Zn2+ + 5.06073e-06 GTP + 8.59993e-06 GSH + 8.17261e-06 CMP + 2.74123e-05 Sulfate + 5.48246e-06 CTP + 6.22123e-06 TPP + 4.17711e-05 Cu2+ + 6.57895e-05 Ca2+ + 5.94036e-06 Tetrahydrofolate + 6.56254e-06 CDP + 7.5188e-05 Cl- + 7.26956e-06 GMP + 4.4603e-05 Co2+ + 5.58722e-06 10-Formyltetrahydrofolate + 6.74764e-05 K+ + 6.99888e-06 Riboflavin + 0.000109649 Mg + 5.75838e-06 5-Methyltetrahydrofolate + 6.76407e-05 Bactoprenyl diphosphate + 4.69925e-05 Fe2+ + 4.69925e-05 fe3 + 0.025 DNA + 0.05 mRNA + 0.5 Protein + 7.37137e-06 ACP + 1.49844e-05 core oligosaccharide lipid A + 1.67336e-05 phosphatidylethanolamine dioctadecanoyl + 1.60875e-05 Phosphatidylglycerol dioctadecanoyl + 3.62476e-06 Ubiquinone-8 + 3.15338e-05 Peptidoglycan polymer (n subunits) + 1.73853e-05 Diisoheptadecanoylphosphatidylethanolamine + 1.73853e-05 Dianteisoheptadecanoylphosphatidylethanolamine + 1.66889e-05 Diisoheptadecanoylphosphatidylglycerol + 1.66889e-05 Dianteisoheptadecanoylphosphatidylglycerol -> 40 ADP + 40 Phosphate + 40 H+ + Biomass + 7.37137e-06 apo-ACP + 3.15338e-05 Peptidoglycan polymer (n-1 subunits) in the cytosol. Biomass, encoded by BOF.
- H2O + ACP <-> Phosphopantetheine + apo-ACP in the cytosol. [Acyl-carrier-protein] 4'-pantetheine-phosphohydrolase (EC 3.1.4.14), encoded by GAP FILLING.
- Undecaprenyl-diphospho-N-acetylmuramoyl--N-acetylglucosamine-L-ala-D-glu-meso-2-6-diaminopimeloyl-D-ala-D-ala + Peptidoglycan polymer (n-1 subunits) <-> Bactoprenyl diphosphate + Peptidoglycan polymer (n subunits) in the cytosol. Peptidoglycan subunit synthesis, encoded by INITIAL GAP FILLING.
- H2O + Bactoprenyl diphosphate -> Phosphate + H+ + Undecaprenylphosphate in the cytosol. Undecaprenyl-diphosphate phosphohydrolase (EC 3.6.1.27), encoded by INITIAL GAP FILLING.
- Undecaprenylphosphate + UDPMurAc(oyl-L-Ala-D-gamma-Glu-L-Lys-D-Ala-D-Ala) <-> UMP + MurAc(oyl-L-Ala-D-gamma-Glu-L-Lys-D-Ala-D-Ala)-diphospho- undecaprenol in the cytosol. UDPMurAc(oyl-L-Ala-D-gamma-Glu-L-Lys-D-Ala-D-Ala):undecaprenyl- (EC 2.7.8.13), encoded by peg.856.
- ATP + UMP <-> ADP + UDP in the cytosol. ATP:nucleoside-phosphate phosphotransferase (EC 2.7.4.4), encoded by peg.166.
- Undecaprenylphosphate + UDP-N-acetylmuramoyl-L-alanyl-D-glutamyl-6-carboxy-L-lysyl-D-alanyl- D-alanine <-> UMP + Undecaprenyl-diphospho-N-acetylmuramoyl-L-alanyl-D-glutamyl-meso-2-6-diaminopimeloyl-D-alanyl-D-alanine in the cytosol. UDPMurAc(oyl-L-Ala-D-gamma-Glu-L-Lys-D-Ala-D-Ala):undecaprenyl- (EC 2.7.8.13), encoded by peg.856.
- UDP-N-acetylglucosamine + Undecaprenyl-diphospho-N-acetylmuramoyl-L-alanyl-D-glutamyl-meso-2-6-diaminopimeloyl-D-alanyl-D-alanine <-> UDP + Undecaprenyl-diphospho-N-acetylmuramoyl--N-acetylglucosamine-L-ala-D-glu-meso-2-6-diaminopimeloyl-D-ala-D-ala in the cytosol. UDP-N-acetylglucosamine-N-acetylmuramyl-(pentapeptide)pyrophosphoryl-undecaprenol N-acetylglucosamine transferase (EC 2.4.1.227), encoded by peg.496.
- ATP + NH3 + Undecaprenyl-diphospho-N-acetylmuramoyl--N-acetylglucosamine-L-ala-D-glu-meso-2-6-diaminopimeloyl-D-ala-D-ala -> ADP + Phosphate + H+ + Undecaprenyl-diphospho-N-acetylmuramoyl-(N-acetylglucosamine)-L-alanyl-D-glutaminyl-meso-2,6-diaminopimeloyl-D-alanyl-D-alanine in the cytosol. Undecaprenyl-diphospho-N-acetylmuramoyl-(N-acetylglucosamine)- (EC 6.3.1.2), encoded by peg.855.
- UDP-N-acetylglucosamine + MurAc(oyl-L-Ala-D-gamma-Glu-L-Lys-D-Ala-D-Ala)-diphospho- undecaprenol <-> UDP + Undecaprenyl-diphospho-N-acetylmuramoyl-(N-acetylglucosamine)-L-alanyl-gamma-D-glutamyl-L-lysyl-D-alanyl-D-alanine in the cytosol. UDP-N-acetylglucosamine-N-acetylmuramyl-(pentapeptide)pyrophosphoryl-undecaprenol N-acetylglucosamine transferase (EC 2.4.1.227), encoded by peg.496.
- ATP + NH3 + Undecaprenyl-diphospho-N-acetylmuramoyl-(N-acetylglucosamine)-L-alanyl-gamma-D-glutamyl-L-lysyl-D-alanyl-D-alanine -> ADP + Phosphate + H+ + Undecaprenyl-diphospho-N-acetylmuramoyl-(N-acetylglucosamine)-L-alanyl-D-isoglutaminyl-L-lysyl-D-alanyl-D-alanine in the cytosol. Undecaprenyl-diphospho-N-acetylmuramoyl-(N-acetylglucosamine)- (EC 6.3.1.2), encoded by peg.855.
- H2O + gly-glu-L <-> L-Glutamate + Glycine in the cytosol. aminopeptidase, encoded by peg.686 or peg.773.
- H2O + ala-L-glu-L <-> L-Glutamate + L-Alanine in the cytosol. aminopeptidase, encoded by peg.686 or peg.773.
- 2-Oxoglutarate + 4-Hydroxy-L-glutamate <-> L-Glutamate + 4-Hydroxy-2-oxoglutarate in the cytosol. 4-Hydroxy-L-glutamate:2-oxoglutarate aminotransferase (EC 2.6.1.23), encoded by peg.558 and peg.559.
- 0.4928 L-Glutamate + 0.7723 Glycine + 0.5051 L-Alanine + 0.6114 L-Lysine + 0.2801 L-Aspartate + 0.3653 L-Arginine + 0.4928 L-Glutamine + 0.4091 L-Serine + 0.2145 L-Methionine + 0.1028 L-Tryptophan + 0.3329 L-Phenylalanine + 0.2097 L-Tyrosine + 0.1073 L-Cysteine + 0.6555 L-Leucine + 0.1546 L-Histidine + 0.3041 L-Proline + 0.2801 L-Asparagine + 0.5807 L-Valine + 0.3526 L-Threonine + 0.5107 L-Isoleucine <-> Protein in the cytosol. Protein synthesis (B. subtilis), encoded by peg.11 and peg.111 and peg.113 and peg.125 and peg.142 and peg.172 and peg.221 and peg.234 and peg.235 and peg.236 and peg.257 and peg.274 and peg.275 and peg.291 and peg.304 and peg.307 and peg.331 and peg.334 and peg.335 and peg.341 and peg.342 and peg.343 and peg.393 and peg.403 and peg.427 and peg.435 and peg.448 and peg.464 and peg.504 and peg.522 and peg.532 and peg.553 and peg.567 and peg.613 and peg.622 and peg.626 and peg.627 and peg.629 and peg.630 and peg.633 and peg.634 and peg.635 and peg.636 and peg.637 and peg.638 and peg.639 and peg.640 and peg.641 and peg.642 and peg.643 and peg.644 and peg.645 and peg.646 and peg.647 and peg.648 and peg.649 and peg.650 and peg.651 and peg.652 and peg.716 and peg.732 and peg.733 and peg.738 and peg.798 and peg.831 and peg.854 and peg.877 and peg.90 and peg.901 and peg.903 and peg.91 and peg.917 and peg.918 and peg.92 and peg.95.
- ATP + L-Glutamate + 10-Formyltetrahydrofolate -> ADP + Phosphate + H+ + 10-Formyl-THF-L-glutamate in the cytosol. 10-Formyltetrahydrofolate:L-glutamate ligase (ADP-forming) (EC 6.3.2.12), encoded by peg.258.
- L-Glutamate <-> D-Glutamate in the cytosol. L-Glutamate racemase (EC 5.1.1.3), encoded by GAP FILLING.
- ATP + D-Glutamate + UDP-N-acetylmuramoyl-L-alanine -> ADP + Phosphate + H+ + UDP-N-acetylmuramoyl-L-alanyl-D-glutamate in the cytosol. UDP-N-acetylmuramoyl-L-alanine:D-glutamate ligase(ADP-forming) (EC 6.3.2.9), encoded by peg.315.
- 2-Oxoglutarate + D-Alanine <-> Pyruvate + D-Glutamate in the cytosol. D-Alanine:2-oxoglutarate aminotransferase (EC 2.6.1.21), encoded by GAP FILLING.
- Acetyl-CoA + Formate <-> CoA + Pyruvate in the cytosol. Acetyl-CoA:formate C-acetyltransferase (EC 2.3.1.54), encoded by GAP FILLING.
- ATP + Pyruvate + H2CO3 <-> ADP + Phosphate + Oxaloacetate + H+ in the cytosol. Pyruvate:carbon-dioxide ligase (ADP-forming) (EC 6.4.1.1), encoded by GAP FILLING.
- L-Alanine + Glyoxalate <-> Pyruvate + Glycine in the cytosol. L-Alanine:glyoxylate aminotransferase (EC 2.6.1.44), encoded by GAP FILLING.
- Pyruvate + L-Valine <-> L-Alanine + 3-Methyl-2-oxobutanoate in the cytosol. L-Valine:pyruvate aminotransferase (EC 2.6.1.66), encoded by GAP FILLING.
- H2O + H+ + met-L-ala-L <-> L-Alanine + L-Methionine in the cytosol. aminopeptidase, encoded by peg.686 or peg.773.
- H2O + ala-L-Thr-L <-> L-Alanine + L-Threonine in the cytosol. aminopeptidase (EC 3.4.11.2), encoded by peg.686 or peg.773.
- H2O + Ala-Gln <-> L-Alanine + L-Glutamine in the cytosol. aminopeptidase (EC 3.4.11.2), encoded by peg.686 or peg.773.
- H2O + L-alanylglycine <-> Glycine + L-Alanine in the cytosol. aminopeptidase (EC 3.4.13.18), encoded by peg.686 or peg.773.
- H2O + Gly-Tyr <-> Glycine + L-Tyrosine in the cytosol. Gly-Try aminopeptidase (EC 3.4.11.2), encoded by peg.686 or peg.773.
- H2O + Gly-Phe <-> Glycine + L-Phenylalanine in the cytosol. Gly-Phe aminopeptidase (EC 3.4.11.2), encoded by peg.686 or peg.773.
- H2O + gly-asp-L <-> Glycine + L-Aspartate in the cytosol. aminopeptidase (EC 3.4.11.2), encoded by peg.686 or peg.773.
- H2O + Cys-Gly <-> Glycine + L-Cysteine in the cytosol. membrane alanyl aminopeptidase (EC 3.4.11.2), encoded by peg.686 or peg.773.
- H2O + Gly-Gln <-> Glycine + L-Glutamine in the cytosol. aminopeptidase (EC 3.4.13.18), encoded by peg.686 or peg.773.
- H2O + Gly-Leu <-> Glycine + L-Leucine in the cytosol. Gly-Leu aminopeptidase (EC 3.4.11.2), encoded by peg.686 or peg.773.
- H2O + gly-asn-L <-> Glycine + L-Asparagine in the cytosol. aminopeptidase (EC 3.4.11.2), encoded by peg.686 or peg.773.
- H2O + Gly-Met <-> Glycine + L-Methionine in the cytosol. aminopeptidase (EC 3.4.11.2), encoded by peg.686 or peg.773.
- H2O + O2 + Glycine -> NH3 + H2O2 + Glyoxalate in the cytosol. Aminoacetic acid:oxygen oxidoreductase (deaminating) (EC 1.4.3.3), encoded by peg.607.
- Isocitrate <-> Succinate + Glyoxalate in the cytosol. Isocitrate glyoxylate-lyase (EC 4.1.3.1), encoded by GAP FILLING.
- Fumarate + Menaquinol 8 <-> Succinate + Menaquinone 8 in the cytosol. fumarate reductase (EC 1.3.99.1), encoded by (peg.240 and peg.241) or peg.380.
- Succinate + Ubiquinone-8 <-> Fumarate + Ubiquinol-8 in the cytosol. succinate dehydrogenase (irreversible) (EC 1.3.99.1), encoded by (peg.240 and peg.241) or peg.380.
- Fumarate + 2-Demethylmenaquinol 8 <-> Succinate + 2-Demethylmenaquinone 8 in the cytosol. fumarate reductase (EC 1.3.99.1), encoded by (peg.240 and peg.241) or peg.380.
- S-Adenosyl-L-methionine + 2-Demethylmenaquinone 8 -> S-Adenosyl-homocysteine + H+ + Menaquinone 8 in the cytosol. S-adenosylmethione:2-demethylmenaquinone methyltransferase, encoded by peg.715.
- S-Adenosyl-L-methionine + 2-Octaprenyl-3-methyl-5-hydroxy-6-methoxy-1,4-benzoquinone <-> S-Adenosyl-homocysteine + Ubiquinone-8 in the cytosol. 3-demethylubiquinone-9 3-o-methyltransferase (EC 2.1.1.64), encoded by peg.61 or peg.64.
- H2O + S-Adenosyl-homocysteine <-> Homocysteine + Adenosine in the cytosol. S-Adenosyl-L-homocysteine hydrolase (EC 3.3.1.1), encoded by GAP FILLING.
- Homocysteine + 5-Methyltetrahydrofolate <-> L-Methionine + Tetrahydrofolate in the cytosol. 5-Methyltetrahydrofolate:L-homocysteine S-methyltransferase (EC 2.1.1.13), encoded by GAP FILLING.
- ATP + Adenosine <-> ADP + AMP in the cytosol. ATP:adenosine 5'-phosphotransferase (EC 2.7.1.20), encoded by GAP FILLING.
- S-Dihydroorotate + Menaquinone 8 -> Orotate + Menaquinol 8 in the cytosol. dihydroorotic acid (menaquinone-8) (EC 1.3.3.1), encoded by peg.368.
- PRPP + Orotate -> PPi + Orotidylic acid in the cytosol. Orotidine-5'-phosphate:pyrophosphate phosphoribosyltransferase (EC 2.4.2.10), encoded by peg.109.
- H+ + Orotidylic acid -> CO2 + UMP in the cytosol. Orotidine-5'-phosphate carboxy-lyase (EC 4.1.1.23), encoded by peg.450.
- 0.5 O2 [cytosol] + 2 H+ [cytosol] + Menaquinol 8 [cytosol] -> H2O [cytosol] + 2 H+ [extracellular] + Menaquinone 8 [cytosol]. cytochrome oxidase bd (menaquinol-8: 2 protons), encoded by (peg.292 and peg.293) or peg.380.
- H2O + Gly-Cys <-> Glycine + L-Cysteine in the cytosol. Gly-Cys aminopeptidase (EC 3.4.11.2), encoded by peg.686 or peg.773.
- ATP + L-Tyrosine + L-Cysteine + 1-deoxy-D-xylulose5-phosphate -> H2O + CO2 + PPi + AMP + L-Alanine + 4-Methyl-5--2-phosphoethyl-thiazole + 4-Hydroxy-benzylalcohol in the cytosol. thiazole phosphate synthesis, encoded by peg.410 and peg.411 and peg.81.
- H2O + ala-L-asp-L <-> L-Alanine + L-Aspartate in the cytosol. aminopeptidase (EC 3.4.11.2), encoded by peg.686 or peg.773.
- H2O + Ala-Leu <-> L-Alanine + L-Leucine in the cytosol. aminopeptidase (EC 3.4.11.2), encoded by peg.686 or peg.773.
- ATP + L-Alanine + UDP-MurNAc -> ADP + Phosphate + H+ + UDP-N-acetylmuramoyl-L-alanine in the cytosol. UDP-N-acetylmuramate:L-alanine ligase (ADP-forming) (EC 6.3.2.8), encoded by peg.10 and peg.9.
- H2O + Ala-His <-> L-Alanine + L-Histidine in the cytosol. aminopeptidase (EC 3.4.11.2), encoded by peg.686 or peg.773.
- L-Alanine [extracellular] + Na+ [extracellular] <-> L-Alanine [cytosol] + Na+ [cytosol]. Sodium-alaninie symporter, encoded by peg.624.
- H+ [extracellular] + L-Histidine [extracellular] <-> H+ [cytosol] + L-Histidine [cytosol]. HISt2, encoded by GAP FILLING.
- 2-Oxoglutarate + L-Leucine <-> L-Glutamate + 4MOP in the cytosol. L-Leucine:2-oxoglutarate aminotransferase (EC 2.6.1.6), encoded by GAP FILLING.
- 2-Oxoglutarate + Ornithine <-> L-Glutamate + L-Glutamate5-semialdehyde in the cytosol. L-Ornithine:2-oxo-acid aminotransferase (EC 2.6.1.13), encoded by GAP FILLING.
- ATP + L-Glutamate + L-Cysteine -> ADP + Phosphate + H+ + gamma-Glutamylcysteine in the cytosol. L-Glutamate:L-cysteine gamma-ligase (ADP-forming) (EC 6.3.2.2), encoded by GAP FILLING.
- 2-Oxoglutarate + L-Valine <-> L-Glutamate + 3-Methyl-2-oxobutanoate in the cytosol. L-Valine:2-oxoglutarate aminotransferase (EC 2.6.1.6), encoded by GAP FILLING.
- 2-Oxoglutarate + L-Isoleucine <-> L-Glutamate + 3MOP in the cytosol. L-Isoleucine:2-oxoglutarate aminotransferase (EC 2.6.1.42), encoded by GAP FILLING.
- 2-Oxoglutarate + N-Succinyl-L-2,6-diaminopimelate <-> L-Glutamate + N-Succinyl-L-2-amino-6-oxopimelate in the cytosol. N-Succinyl-L-2,6-diaminoheptanedioate:2-ocoglytarate (EC 2.6.1.17), encoded by GAP FILLING.
- TPP + H+ + 3MOP -> CO2 + 2-Methyl-1-hydroxybutyl-TPP in the cytosol. rxn07434 (EC 1.2.4.4), encoded by GAP FILLING.
- Lipoamide + 2-Methyl-1-hydroxybutyl-TPP <-> TPP + S-(2-Methylbutanoyl)-dihydrolipoamide-E in the cytosol. rxn07435 (EC 1.2.4.4), encoded by GAP FILLING.
- ATP + Thiamin <-> AMP + TPP in the cytosol. ATP:thiamin pyrophosphotransferase (EC 2.7.6.2), encoded by GAP FILLING.
- TPP + ALCTT <-> Pyruvate + 2-Hydroxyethyl-ThPP in the cytosol. 2-Acetolactate pyruvate-lyase (carboxylating) (EC 2.2.1.6), encoded by GAP FILLING.
- Pyruvate + H+ + Glyceraldehyde3-phosphate -> CO2 + 1-deoxy-D-xylulose5-phosphate in the cytosol. 1-Deoxy-D-xylulose-5-phosphate pyruvate-lyase (carboxylating) (EC 2.2.1.7), encoded by GAP FILLING.
- Dihydrolipoamide + 2-Methylbutyryl-CoA <-> CoA + S-(2-Methylbutanoyl)-dihydrolipoamide-E in the cytosol. (S)-2-methylbutanoyl-CoA:enzyme N6-(dihydrolipoyl)lysine (EC 2.3.1.168), encoded by GAP FILLING.
- L-Glutamate5-semialdehyde -> H2O + H+ + 1-Pyrroline-5-carboxylate in the cytosol. L-glutamate 5-semialdehyde dehydratase (spontaneous), spontaneous (no gene).
- NAD + CoA + 4MOP <-> NADH + CO2 + Isovaleryl-CoA in the cytosol. 4-Methyl-2-oxopentanoate:NAD+ oxidoreductase (EC 1.2.1.25), encoded by GAP FILLING.
- Isovaleryl-CoA + ACP <-> CoA + isovaleryl-ACP in the cytosol. 3-methylbutanoyl-CoA:[acyl-carrier-protein] transferase (EC 2.3.1.0), encoded by peg.126.
- H+ + Malonyl-acyl-carrierprotein- + isovaleryl-ACP -> CO2 + ACP + 5-methyl-3-oxo-hexanoyl-ACP in the cytosol. 3-methylbutanoyl-ACP:malonyl-[acyl-carrier-protein] C-acyltransferase (decarboxylating) (EC 2.3.1.0), encoded by peg.141 and peg.611.
- CoA + 14-methyl-pentadecanoyl-ACP <-> fa6coa + ACP in the cytosol. 14-methyl-pentadecanoyl-ACP:[acyl-carrier-protein] transferase (EC 2.3.1.0), encoded by peg.126.
- fa6coa + 1-isohexadecanoyl-sn-glycerol 3-phosphate -> CoA + 1,2-diisohexadecanoyl-sn-glycerol 3-phosphate in the cytosol. isohexadecanoyl-1-acylglycerol-3-phosphate O-acyltransferase (EC 2.3.1.51), encoded by peg.878.
- CTP + 1,2-diisohexadecanoyl-sn-glycerol 3-phosphate <-> PPi + CDP-1,2-diisohexadecanoylglycerol in the cytosol. isohexadecanoyl-phosphatidate cytidylyltransferase (EC 2.7.7.41), encoded by peg.169.
- L-Serine + CDP-1,2-diisohexadecanoylglycerol -> CMP + H+ + Diisohexadecanoylphosphatidylserine in the cytosol. isohexadecanoyl-CDPdiacylglycerol-serine O-phosphatidyltransferase (EC 2.7.8.8), encoded by peg.460.
- 2 H+ + Diisohexadecanoylphosphatidylserine <-> CO2 + Diisohexadecanoylphosphatidylethanolamine in the cytosol. isohexadecanoyl-phosphatidylserine decarboxylase (EC 4.1.1.65), encoded by peg.493.
- Glycerol-3-phosphate + fa6coa -> CoA + 1-isohexadecanoyl-sn-glycerol 3-phosphate in the cytosol. isohexadecanoyl-glycerol-3-phosphate O-acyltransferase (EC 2.3.1.15), encoded by peg.612 and peg.921.
- Isobutyryl-CoA + ACP <-> CoA + isobutyryl-ACP in the cytosol. 2-methylpropionyl-CoA:[acyl-carrier-protein] transferase (EC 2.3.1.0), encoded by peg.126.
- H+ + Malonyl-acyl-carrierprotein- + isobutyryl-ACP -> CO2 + ACP + 4-methyl-3-oxo-pentanoyl-ACP in the cytosol. 2-methylpropionyl-ACP:malonyl-[acyl-carrier-protein] C-acyltransferase (decarboxylating) (EC 2.3.1.0), encoded by peg.141 and peg.611.
- CoA + 12-methyl-tridecanoyl-ACP <-> fa1coa + ACP in the cytosol. 12-methyl-tridecanoyl-ACP:[acyl-carrier-protein] transferase (EC 2.3.1.0), encoded by peg.126.
- Glycerol-3-phosphate + fa1coa -> CoA + 1-isotetradecanoyl-sn-glycerol 3-phosphate in the cytosol. isotetradecanoyl-glycerol-3-phosphate O-acyltransferase (EC 2.3.1.15), encoded by peg.612 and peg.921.
- fa1coa + 1-isotetradecanoyl-sn-glycerol 3-phosphate -> CoA + 1,2-diisotetradecanoyl-sn-glycerol 3-phosphate in the cytosol. isotetradecanoyl-1-acylglycerol-3-phosphate O-acyltransferase (EC 2.3.1.51), encoded by peg.878.
- CTP + 1,2-diisotetradecanoyl-sn-glycerol 3-phosphate <-> PPi + CDP-1,2-diisotetradecanoylglycerol in the cytosol. isotetradecanoyl-phosphatidate cytidylyltransferase (EC 2.7.7.41), encoded by peg.169.
- L-Serine + CDP-1,2-diisotetradecanoylglycerol -> CMP + H+ + Diisotetradecanoylphosphatidylserine in the cytosol. isotetradecanoyl-CDPdiacylglycerol-serine O-phosphatidyltransferase (EC 2.7.8.8), encoded by peg.460.
- 2 H+ + Diisotetradecanoylphosphatidylserine <-> CO2 + Diisotetradecanoylphosphatidylethanolamine in the cytosol. isotetradecanoyl-phosphatidylserine decarboxylase (EC 4.1.1.65), encoded by peg.493.
- CoA + Myristoyl-ACP <-> Myristoyl-CoA + ACP in the cytosol. tetradecanoyl-ACP:[acyl-carrier-protein] transferase (EC 2.3.1.1), encoded by peg.126.
- Glycerol-3-phosphate + Myristoyl-CoA -> CoA + 1-tetradecanoyl-sn-glycerol 3-phosphate in the cytosol. myristoyl-glycerol-3-phosphate O-acyltransferase (EC 2.3.1.15), encoded by peg.612 and peg.921.
- Myristoyl-ACP + 1-tetradecanoyl-sn-glycerol 3-phosphate -> ACP + 1,2-ditetradecanoyl-sn-glycerol 3-phosphate in the cytosol. 1-tetradecanoyl-sn-glycerol 3-phosphate O-acyltransferase (n-C14:0) (EC 2.3.1.51), encoded by peg.878.
- 2-Methylbutyryl-CoA + ACP <-> CoA + 2-methylbutyryl-ACP in the cytosol. 2-methylbutanoyl-CoA:[acyl-carrier-protein] transferase (EC 2.3.1.0), encoded by peg.126.
- H+ + Malonyl-acyl-carrierprotein- + 2-methylbutyryl-ACP -> CO2 + ACP + 4-methyl-3-oxo-hexanoyl-ACP in the cytosol. 4-methyl-3-oxo-hexanoyl-ACP:malonyl-[acyl-carrier-protein] C-acyltransferase (decarboxylating) (EC 2.3.1.0), encoded by peg.141 and peg.611.
- CoA + hexadecanoyl-acp <-> Palmitoyl-CoA + ACP in the cytosol. hexadecanoyl-ACP:[acyl-carrier-protein] transferase (EC 2.3.1.2), encoded by peg.126.
- Palmitoyl-CoA + 1-hexadecanoyl-sn-glycerol 3-phosphate -> CoA + 1,2-dihexadecanoyl-sn-glycerol 3-phosphate in the cytosol. palmitoyl-1-acylglycerol-3-phosphate O-acyltransferase (EC 2.3.1.51), encoded by peg.878.
- CTP + 1,2-dihexadecanoyl-sn-glycerol 3-phosphate <-> PPi + CDP-1,2-dihexadecanoylglycerol in the cytosol. CDP-diacylglycerol synthetase (n-C16:0) (EC 2.7.7.41), encoded by peg.169.
- L-Serine + CDP-1,2-dihexadecanoylglycerol -> CMP + H+ + phosphatidylserine dihexadecanoyl in the cytosol. Phosphatidylserine syntase (n-C16:0) (EC 2.7.8.8), encoded by peg.460.
- 2 H+ + phosphatidylserine dihexadecanoyl <-> CO2 + phosphatidylethanolamine dihexadecanoyl in the cytosol. Phosphatidylserine decarboxylase (n-C16:0) (EC 4.1.1.65), encoded by peg.493.
- Glycerol-3-phosphate + Palmitoyl-CoA -> CoA + 1-hexadecanoyl-sn-glycerol 3-phosphate in the cytosol. palmitoyl-glycerol-3-phosphate O-acyltransferase (EC 2.3.1.15), encoded by peg.612 and peg.921.
- Palmitoyl-ACP + 1-hexadecanoyl-sn-glycerol 3-phosphate -> ACP + 1,2-dihexadecanoyl-sn-glycerol 3-phosphate in the cytosol. 1-hexadecanoyl-sn-glycerol 3-phosphate O-acyltransferase (n-C16:0) (EC 2.3.1.51), encoded by peg.878.
- CoA + 13-methyl-tetra-decanoyl-ACP <-> fa3coa + ACP in the cytosol. 13-methyl-tetra-decanoyl-ACP:[acyl-carrier-protein] transferase (EC 2.3.1.0), encoded by peg.126.
- fa3coa + 1-isopentadecanoyl-sn-glycerol 3-phosphate -> CoA + 1,2-diisopentadecanoyl-sn-glycerol 3-phosphate in the cytosol. isopentadecanoyl-1-acylglycerol-3-phosphate O-acyltransferase (EC 2.3.1.51), encoded by peg.878.
- CTP + 1,2-diisopentadecanoyl-sn-glycerol 3-phosphate <-> PPi + CDP-1,2-diisopentadecanoylglycerol in the cytosol. isopentadecanoyl-phosphatidate cytidylyltransferase (EC 2.7.7.41), encoded by peg.169.
- L-Serine + CDP-1,2-diisopentadecanoylglycerol -> CMP + H+ + Diisopentadecanoylphosphatidylserine in the cytosol. isopentadecanoyl-CDPdiacylglycerol-serine O-phosphatidyltransferase (EC 2.7.8.8), encoded by peg.460.
- 2 H+ + Diisopentadecanoylphosphatidylserine <-> CO2 + Diisopentadecanoylphosphatidylethanolamine in the cytosol. isopentadecanoyl-phosphatidylserine decarboxylase (EC 4.1.1.65), encoded by peg.493.
- Glycerol-3-phosphate + fa3coa -> CoA + 1-isopentadecanoyl-sn-glycerol 3-phosphate in the cytosol. isopentadecanoyl-glycerol-3-phosphate O-acyltransferase (EC 2.3.1.15), encoded by peg.612 and peg.921.
- CoA + 14-methyl-hexa-decanoyl-ACP <-> fa12coa + ACP in the cytosol. 14-methyl-hexa-decanoyl-ACP:[acyl-carrier-protein] transferase (EC 2.3.1.0), encoded by peg.126.
- fa12coa + 1-anteisoheptadecanoyl-sn-glycerol 3-phosphate -> CoA + 1,2-dianteisoheptadecanoyl-sn-glycerol 3-phosphate in the cytosol. anteisoheptadecanoyl-1-acylglycerol-3-phosphate O-acyltransferase (EC 2.3.1.51), encoded by peg.878.
- CTP + 1,2-dianteisoheptadecanoyl-sn-glycerol 3-phosphate <-> PPi + CDP-1,2-dianteisoheptadecanoylglycerol in the cytosol. anteisoheptadecanoyl-phosphatidate cytidylyltransferase (EC 2.7.7.41), encoded by peg.169.
- L-Serine + CDP-1,2-dianteisoheptadecanoylglycerol -> CMP + H+ + Dianteisoheptadecanoylphosphatidylserine in the cytosol. anteisoheptadecanoyl-CDPdiacylglycerol-serine O-phosphatidyltransferase (EC 2.7.8.8), encoded by peg.460.